iCHO2441 (HamedRst/GEM-engine): Transport, Lysosomal
Organism: an organism or community that the file does not name
67 reactions and 28 genes.
The model file names no subsystems; reactions are grouped by the subsystem or pathway that their identifiers have in BiGG, VMH, KEGG or MetaCyc, so a group may be only a fragment of its pathway.

1. 5-glutamyl-10FTHF transport, lysosomal
   10-formyltetrahydrofolate-[Glu](5) [cytosol] → 10-formyltetrahydrofolate-[Glu](5) [lysosome]

2. 6-glutamyl-10FTHF transport, lysosomal
   10-formyltetrahydrofolate-[Glu](6) [cytosol] → 10-formyltetrahydrofolate-[Glu](6) [lysosome]

3. 7-glutamyl-10FTHF transport, lysosomal
   10-formyltetrahydrofolate-[Glu](7) [cytosol] → 10-formyltetrahydrofolate-[Glu](7) [lysosome]

4. 10-Formyltetrahydrofolate lysosomal transport via diffusion
   10-Formyltetrahydrofolate [cytosol] ⇌ 10-Formyltetrahydrofolate [lysosome]

5. 5-glutamyl-THF transport, lysosomal
   pentaglutamyl folate (THF) [cytosol] → pentaglutamyl folate (THF) [lysosome]

6. 6-glutamyl-DHF transport, lysosomal
   hexaglutamyl folate (DHF) [cytosol] → hexaglutamyl folate (DHF) [lysosome]

7. 6-glutamyl-THF transport, lysosomal
   hexaglutamyl folate (THF) [cytosol] → hexaglutamyl folate (THF) [lysosome]

8. 7-glutamyl-DHF transport, lysosomal
   heptaglutamyl folate (DHF) [cytosol] → heptaglutamyl folate (DHF) [lysosome]

9. 7-glutamyl-THF transport, lysosomal
   heptaglutamyl folate (THF) [cytosol] → heptaglutamyl folate (THF) [lysosome]

10. acgagbside hs intracellular transport
   alpha GalNAc globoside [cytosol] ⇌ alpha GalNAc globoside [lysosome]

11. N-acetyl-galactosamine lysosomal efflux
   N-acetyl-D-galactosamine [lysosome] → N-acetyl-D-galactosamine [cytosol]

12. N-acetyl-glucosamine lysosomal efflux
   N-acetyl-D-glucosamine [lysosome] ⇌ N-acetyl-D-glucosamine [cytosol]

13. acgbgbside hs intracellular transport
   beta GalNAc globoside [cytosol] ⇌ beta GalNAc globoside [lysosome]

14. N-acetylneuraminate transport into lysososme
   H+ [cytosol] + N-acetylneuraminate [cytosol] ⇌ H+ [lysosome] + N-acetylneuraminate [lysosome]
   Genes: 100757887

15. adenine facilated transport from lysosome
   adenine [lysosome] ⇌ adenine [cytosol]
   Genes: 100767453

16. adenosine facilated transport from lysosome
   adenosine [lysosome] ⇌ adenosine [cytosol]
   Genes: 100767453

17. L-alanine reversible transport via proton symport (lysosome)
   H+ [lysosome] + L-alanine [lysosome] ⇌ H+ [cytosol] + L-alanine [cytosol]
   Genes: 100765800 or 100766093

18. V-type ATPase, H+ transporting, lysosomal, EC 3.6.3.14
   H2O [cytosol] + ATP(4-) [cytosol] + 3 H+ [cytosol] → ADP(3-) [cytosol] + phosphate [cytosol] + 4 H+ [lysosome]
   Genes: ((100769769 and 100754687 and 100772184 and 100769759 and 100758035) or (100769769 and 100754687 and 100772184 and 100769759 and 100762360) or (100754687 and 100772184 and 100769759 and 100756648 and 100758035) or (100754687 and 100772184 and 100769759 and 100756648 and 100762360) or (100754687 and 100772184 and 100769759 and 100769769 and 100758035) or (100754687 and 100772184 and 100769759 and 100755303 and 100762360) or (100754687 and 100772184 and 100769759 and 100758035 and 100769769) or (100754687 and 100772184 and 100769759 and 100762360 and 100766909) or (100754687 and 100772184 and 100769759 and 100755303 and 100758035) or (100754687 and 100772184 and 100769759 and 100769769 and 100762360) or (100754687 and 100772184 and 100769759 and 100758035 and 100766909) or (100754687 and 100772184 and 100769759 and 100762360 and 100769769) or (100754687 and 100772184 and 100769759 and 100755303 and 100758035) or (100754687 and 100772184 and 100769759 and 100755303 and 100762360)) and ((100762500 and 100752884 and 100755187 and 100763093 and 100768315 and 100754134 and 100774299 and 100774665) or (100762500 and 100752884 and 100763970 and 100763093 and 100756094 and 100765179 and 100754134 and 100768315) or (100762500 and 100754134 and 100752884 and 100765359 and 100765179 and 100768315 and 100774665 and 100773930) or (100762500 and 100752884 and 100763093 and 100765359 and 100768315 and 100765179 and 100754134 and 100774665) or (100762500 and 100752884 and 100765359 and 100754134 and 100755187 and 100773930 and 100768315 and 100774665) or (100762500 and 100754134 and 100752884 and 100765359 and 100755187 and 100768315 and 100773930 and 100774665) or (100762500 and 100754134 and 100752884 and 100763970 and 100755187 and 100756094 and 100768315 and 100773930) or (100762500 and 100752884 and 100763093 and 100765179 and 100763970 and 100754134 and 100768315 and 100774665) or (100762500 and 100752884 and 100763970 and 100755187 and 100756094 and 100768315 and 100754134 and 100773930) or (100762500 and 100752884 and 100754134 and 100755187 and 100763093 and 100765359 and 100756094 and 100768315) or (100762500 and 100752884 and 100765359 and 100773930 and 100768315 and 100765179 and 100754134 and 100774665) or (100762500 and 100754134 and 100752884 and 100768315 and 100765179 and 100774299 and 100773930 and 100774665) or (100762500 and 100754134 and 100752884 and 100765359 and 100763093 and 100756094 and 100765179 and 100768315) or (100762500 and 100752884 and 100765359 and 100756094 and 100755187 and 100773930 and 100768315 and 100754134) or (100762500 and 100752884 and 100765179 and 100763970 and 100754134 and 100768315 and 100774665 and 100773930) or (100762500 and 100754134 and 100752884 and 100765359 and 100765179 and 100773930 and 100768315 and 100774665) or (100762500 and 100752884 and 100754134 and 100755187 and 100756094 and 100768315 and 100763970 and 100773930) or (100762500 and 100754134 and 100752884 and 100765359 and 100755187 and 100773930 and 100756094 and 100768315) or (100762500 and 100752884 and 100755187 and 100768315 and 100754134 and 100763970 and 100773930 and 100774665) or (100762500 and 100754134 and 100752884 and 100765359 and 100756094 and 100765179 and 100773930 and 100768315) or (100762500 and 100752884 and 100765359 and 100765179 and 100754134 and 100768315 and 100774665 and 100773930) or (100762500 and 100754134 and 100752884 and 100756094 and 100768315 and 100765179 and 100774299 and 100773930) or (100762500 and 100754134 and 100752884 and 100765359 and 100756094 and 100765179 and 100773930 and 100768315) or (100762500 and 100752884 and 100763970 and 100763093 and 100756094 and 100768315 and 100765179 and 100754134) or (100762500 and 100752884 and 100763093 and 100756094 and 100765179 and 100763970 and 100754134 and 100768315) or (100762500 and 100752884 and 100765359 and 100756094 and 100754134 and 100755187 and 100768315 and 100773930) or (100762500 and 100754134 and 100752884 and 100763970 and 100755187 and 100773930 and 100768315 and 100774665) or (100762500 and 100754134 and 100752884 and 100763970 and 100765179 and 100768315 and 100774665 and 100773930) or (100762500 and 100752884 and 100763970 and 100755187 and 100768315 and 100754134 and 100773930 and 100774665) or (100762500 and 100754134 and 100752884 and 100756094 and 100765179 and 100763970 and 100773930 and 100768315) or (100762500 and 100752884 and 100765179 and 100763970 and 100754134 and 100773930 and 100768315 and 100774665) or (100762500 and 100752884 and 100763093 and 100765359 and 100756094 and 100765179 and 100754134 and 100768315) or (100762500 and 100754134 and 100752884 and 100763970 and 100755187 and 100763093 and 100768315 and 100774665) or (100762500 and 100754134 and 100752884 and 100763093 and 100768315 and 100765179 and 100774299 and 100774665) or (100762500 and 100752884 and 100773930 and 100765359 and 100768315 and 100765179 and 100754134 and 100774665) or (100762500 and 100752884 and 100763970 and 100756094 and 100765179 and 100754134 and 100773930 and 100768315) or (100762500 and 100754134 and 100752884 and 100755187 and 100765359 and 100756094 and 100768315 and 100773930) or (100762500 and 100752884 and 100754134 and 100763970 and 100755187 and 100763093 and 100768315 and 100774665) or (100762500 and 100754134 and 100752884 and 100755187 and 100773930 and 100768315 and 100763970 and 100774665) or (100762500 and 100754134 and 100752884 and 100765359 and 100765179 and 100773930 and 100768315 and 100774665) or (100762500 and 100752884 and 100765359 and 100754134 and 100755187 and 100768315 and 100774665 and 100773930) or (100762500 and 100752884 and 100765359 and 100755187 and 100773930 and 100768315 and 100754134 and 100774665) or (100762500 and 100752884 and 100765359 and 100765179 and 100754134 and 100768315 and 100774665 and 100773930) or (100762500 and 100752884 and 100763970 and 100755187 and 100773930 and 100768315 and 100754134 and 100774665) or (100762500 and 100752884 and 100763970 and 100765179 and 100754134 and 100773930 and 100768315 and 100774665) or (100762500 and 100752884 and 100755187 and 100773930 and 100768315 and 100754134 and 100774299 and 100774665) or (100762500 and 100752884 and 100765359 and 100756094 and 100754134 and 100755187 and 100773930 and 100768315) or (100762500 and 100752884 and 100755187 and 100763093 and 100768315 and 100754134 and 100763970 and 100774665) or (100762500 and 100754134 and 100752884 and 100755187 and 100763093 and 100768315 and 100774299 and 100774665) or (100762500 and 100752884 and 100763970 and 100756094 and 100765179 and 100754134 and 100768315 and 100773930) or (100762500 and 100752884 and 100754134 and 100763970 and 100755187 and 100756094 and 100768315 and 100773930) or (100762500 and 100752884 and 100754134 and 100755187 and 100768315 and 100763970 and 100773930 and 100774665) or (100762500 and 100752884 and 100768315 and 100765179 and 100754134 and 100774299 and 100773930 and 100774665) or (100762500 and 100752884 and 100765359 and 100756094 and 100765179 and 100754134 and 100773930 and 100768315) or (100762500 and 100752884 and 100754134 and 100763970 and 100755187 and 100773930 and 100756094 and 100768315) or (100762500 and 100754134 and 100752884 and 100755187 and 100763093 and 100765359 and 100768315 and 100774665) or (100762500 and 100752884 and 100765359 and 100756094 and 100754134 and 100755187 and 100768315 and 100773930) or (100762500 and 100752884 and 100763093 and 100768315 and 100765179 and 100754134 and 100774299 and 100774665) or (100762500 and 100754134 and 100752884 and 100755187 and 100773930 and 100768315 and 100774299 and 100774665) or (100762500 and 100754134 and 100752884 and 100756094 and 100763970 and 100755187 and 100773930 and 100768315) or (100762500 and 100754134 and 100752884 and 100773930 and 100756094 and 100768315 and 100765179 and 100774299) or (100762500 and 100752884 and 100755187 and 100763093 and 100756094 and 100768315 and 100754134 and 100763970) or (100762500 and 100754134 and 100752884 and 100765359 and 100756094 and 100765179 and 100768315 and 100773930) or (100762500 and 100754134 and 100752884 and 100763093 and 100756094 and 100768315 and 100765179 and 100774299) or (100762500 and 100752884 and 100754134 and 100755187 and 100763093 and 100768315 and 100763970 and 100774665) or (100762500 and 100752884 and 100763093 and 100768315 and 100765179 and 100754134 and 100763970 and 100774665) or (100762500 and 100752884 and 100765359 and 100754134 and 100755187 and 100768315 and 100774665 and 100773930) or (100762500 and 100752884 and 100765359 and 100754134 and 100755187 and 100763093 and 100768315 and 100774665) or (100762500 and 100752884 and 100763970 and 100763093 and 100768315 and 100765179 and 100754134 and 100774665) or (100762500 and 100752884 and 100755187 and 100773930 and 100768315 and 100754134 and 100763970 and 100774665) or (100762500 and 100754134 and 100752884 and 100763970 and 100756094 and 100765179 and 100773930 and 100768315) or (100762500 and 100752884 and 100754134 and 100763093 and 100756094 and 100768315 and 100765179 and 100774299) or (100762500 and 100754134 and 100752884 and 100765179 and 100763970 and 100768315 and 100774665 and 100773930) or (100762500 and 100754134 and 100752884 and 100763093 and 100765179 and 100763970 and 100768315 and 100774665) or (100762500 and 100752884 and 100756094 and 100774299 and 100754134 and 100755187 and 100773930 and 100768315) or (100762500 and 100754134 and 100752884 and 100755187 and 100773930 and 100756094 and 100768315 and 100774299) or (100762500 and 100752884 and 100765359 and 100756094 and 100768315 and 100765179 and 100754134 and 100773930) or (100762500 and 100752884 and 100754134 and 100763970 and 100755187 and 100763093 and 100756094 and 100768315) or (100762500 and 100752884 and 100756094 and 100774299 and 100754134 and 100755187 and 100768315 and 100773930) or (100762500 and 100752884 and 100774299 and 100754134 and 100755187 and 100768315 and 100774665 and 100773930) or (100762500 and 100752884 and 100755187 and 100763093 and 100756094 and 100768315 and 100754134 and 100774299) or (100762500 and 100754134 and 100752884 and 100765359 and 100763093 and 100765179 and 100768315 and 100774665) or (100762500 and 100752884 and 100755187 and 100763093 and 100765359 and 100756094 and 100768315 and 100754134) or (100762500 and 100752884 and 100756094 and 100765179 and 100763970 and 100754134 and 100768315 and 100773930) or (100762500 and 100752884 and 100756094 and 100763970 and 100755187 and 100773930 and 100768315 and 100754134) or (100762500 and 100754134 and 100752884 and 100763970 and 100763093 and 100756094 and 100765179 and 100768315) or (100762500 and 100754134 and 100752884 and 100755187 and 100756094 and 100768315 and 100763970 and 100773930) or (100762500 and 100754134 and 100752884 and 100763970 and 100765179 and 100773930 and 100768315 and 100774665) or (100762500 and 100752884 and 100755187 and 100756094 and 100768315 and 100754134 and 100774299 and 100773930) or (100762500 and 100752884 and 100765359 and 100763093 and 100756094 and 100765179 and 100754134 and 100768315) or (100762500 and 100752884 and 100754134 and 100755187 and 100773930 and 100768315 and 100763970 and 100774665) or (100762500 and 100752884 and 100763093 and 100765359 and 100765179 and 100754134 and 100768315 and 100774665) or (100762500 and 100752884 and 100765359 and 100756094 and 100765179 and 100754134 and 100768315 and 100773930) or (100762500 and 100754134 and 100752884 and 100755187 and 100768315 and 100774299 and 100773930 and 100774665) or (100762500 and 100752884 and 100765359 and 100756094 and 100768315 and 100765179 and 100754134 and 100773930) or (100762500 and 100752884 and 100765359 and 100756094 and 100754134 and 100755187 and 100773930 and 100768315) or (100762500 and 100754134 and 100752884 and 100765359 and 100755187 and 100773930 and 100768315 and 100774665) or (100762500 and 100752884 and 100765359 and 100754134 and 100755187 and 100773930 and 100768315 and 100774665) or (100762500 and 100752884 and 100763970 and 100773930 and 100768315 and 100765179 and 100754134 and 100774665) or (100762500 and 100754134 and 100752884 and 100763970 and 100755187 and 100768315 and 100773930 and 100774665) or (100762500 and 100752884 and 100765359 and 100763093 and 100768315 and 100765179 and 100754134 and 100774665) or (100762500 and 100752884 and 100763970 and 100765179 and 100754134 and 100768315 and 100774665 and 100773930) or (100762500 and 100752884 and 100765359 and 100755187 and 100768315 and 100754134 and 100774665 and 100773930) or (100762500 and 100752884 and 100765359 and 100756094 and 100755187 and 100768315 and 100754134 and 100773930) or (100762500 and 100752884 and 100754134 and 100763093 and 100768315 and 100765179 and 100774299 and 100774665) or (100762500 and 100752884 and 100763970 and 100773930 and 100756094 and 100768315 and 100765179 and 100754134) or (100762500 and 100754134 and 100752884 and 100765359 and 100756094 and 100765179 and 100768315 and 100773930) or (100762500 and 100752884 and 100763970 and 100768315 and 100765179 and 100754134 and 100773930 and 100774665) or (100762500 and 100752884 and 100763970 and 100755187 and 100773930 and 100756094 and 100768315 and 100754134) or (100762500 and 100754134 and 100752884 and 100763970 and 100755187 and 100763093 and 100756094 and 100768315) or (100762500 and 100752884 and 100754134 and 100763970 and 100755187 and 100768315 and 100773930 and 100774665) or (100762500 and 100754134 and 100752884 and 100765359 and 100765179 and 100768315 and 100774665 and 100773930) or (100762500 and 100752884 and 100754134 and 100756094 and 100768315 and 100765179 and 100774299 and 100773930) or (100762500 and 100752884 and 100754134 and 100763970 and 100755187 and 100773930 and 100768315 and 100774665) or (100762500 and 100752884 and 100755187 and 100763093 and 100765359 and 100768315 and 100754134 and 100774665) or (100762500 and 100752884 and 100773930 and 100765359 and 100756094 and 100768315 and 100765179 and 100754134) or (100762500 and 100754134 and 100752884 and 100763970 and 100763093 and 100765179 and 100768315 and 100774665) or (100762500 and 100752884 and 100754134 and 100755187 and 100763093 and 100756094 and 100768315 and 100763970) or (100762500 and 100754134 and 100752884 and 100755187 and 100763093 and 100756094 and 100768315 and 100774299) or (100762500 and 100752884 and 100773930 and 100768315 and 100765179 and 100754134 and 100763970 and 100774665) or (100762500 and 100752884 and 100755187 and 100768315 and 100754134 and 100774299 and 100773930 and 100774665) or (100762500 and 100754134 and 100752884 and 100765359 and 100755187 and 100756094 and 100768315 and 100773930) or (100762500 and 100752884 and 100765359 and 100754134 and 100755187 and 100763093 and 100756094 and 100768315) or (100762500 and 100752884 and 100773930 and 100768315 and 100765179 and 100754134 and 100774299 and 100774665) or (100762500 and 100752884 and 100756094 and 100768315 and 100765179 and 100754134 and 100774299 and 100773930) or (100762500 and 100752884 and 100765359 and 100765179 and 100754134 and 100773930 and 100768315 and 100774665) or (100762500 and 100754134 and 100752884 and 100755187 and 100763093 and 100765359 and 100756094 and 100768315) or (100762500 and 100754134 and 100752884 and 100765179 and 100763970 and 100773930 and 100768315 and 100774665) or (100762500 and 100752884 and 100755187 and 100756094 and 100768315 and 100754134 and 100763970 and 100773930) or (100762500 and 100754134 and 100752884 and 100773930 and 100768315 and 100765179 and 100774299 and 100774665) or (100762500 and 100752884 and 100765359 and 100755187 and 100773930 and 100768315 and 100754134 and 100774665) or (100762500 and 100752884 and 100774299 and 100754134 and 100755187 and 100773930 and 100768315 and 100774665) or (100762500 and 100754134 and 100752884 and 100755187 and 100773930 and 100765359 and 100756094 and 100768315) or (100762500 and 100752884 and 100763970 and 100756094 and 100768315 and 100765179 and 100754134 and 100773930) or (100762500 and 100752884 and 100763970 and 100755187 and 100763093 and 100768315 and 100754134 and 100774665) or (100762500 and 100752884 and 100765359 and 100768315 and 100765179 and 100754134 and 100773930 and 100774665) or (100762500 and 100752884 and 100765359 and 100763093 and 100765179 and 100754134 and 100768315 and 100774665) or (100762500 and 100752884 and 100754134 and 100773930 and 100756094 and 100768315 and 100765179 and 100774299) or (100762500 and 100754134 and 100752884 and 100755187 and 100763093 and 100768315 and 100763970 and 100774665) or (100762500 and 100754134 and 100752884 and 100763093 and 100765359 and 100756094 and 100765179 and 100768315) or (100762500 and 100752884 and 100765359 and 100755187 and 100768315 and 100754134 and 100774665 and 100773930) or (100762500 and 100752884 and 100765359 and 100763093 and 100756094 and 100768315 and 100765179 and 100754134) or (100762500 and 100752884 and 100754134 and 100755187 and 100763093 and 100768315 and 100774299 and 100774665) or (100762500 and 100752884 and 100763093 and 100765359 and 100756094 and 100768315 and 100765179 and 100754134) or (100762500 and 100754134 and 100752884 and 100763093 and 100765359 and 100765179 and 100768315 and 100774665) or (100762500 and 100752884 and 100756094 and 100765179 and 100763970 and 100754134 and 100773930 and 100768315) or (100762500 and 100752884 and 100754134 and 100755187 and 100763093 and 100765359 and 100768315 and 100774665) or (100762500 and 100752884 and 100765359 and 100755187 and 100763093 and 100756094 and 100768315 and 100754134) or (100762500 and 100754134 and 100752884 and 100755187 and 100773930 and 100765359 and 100768315 and 100774665) or (100762500 and 100752884 and 100754134 and 100768315 and 100765179 and 100774299 and 100773930 and 100774665) or (100762500 and 100752884 and 100765359 and 100765179 and 100754134 and 100773930 and 100768315 and 100774665) or (100762500 and 100752884 and 100765359 and 100756094 and 100765179 and 100754134 and 100768315 and 100773930) or (100762500 and 100752884 and 100765359 and 100756094 and 100765179 and 100754134 and 100773930 and 100768315) or (100762500 and 100752884 and 100773930 and 100756094 and 100768315 and 100765179 and 100754134 and 100763970) or (100762500 and 100752884 and 100765359 and 100755187 and 100763093 and 100768315 and 100754134 and 100774665) or (100762500 and 100752884 and 100754134 and 100773930 and 100768315 and 100765179 and 100774299 and 100774665) or (100762500 and 100752884 and 100763970 and 100763093 and 100765179 and 100754134 and 100768315 and 100774665) or (100762500 and 100752884 and 100773930 and 100756094 and 100768315 and 100765179 and 100754134 and 100774299) or (100762500 and 100752884 and 100755187 and 100773930 and 100756094 and 100768315 and 100754134 and 100774299) or (100762500 and 100754134 and 100752884 and 100765359 and 100755187 and 100763093 and 100756094 and 100768315) or (100762500 and 100752884 and 100763093 and 100756094 and 100768315 and 100765179 and 100754134 and 100774299) or (100762500 and 100752884 and 100763970 and 100755187 and 100763093 and 100756094 and 100768315 and 100754134) or (100762500 and 100752884 and 100765359 and 100756094 and 100755187 and 100768315 and 100754134 and 100773930) or (100762500 and 100754134 and 100752884 and 100755187 and 100765359 and 100768315 and 100773930 and 100774665) or (100762500 and 100754134 and 100752884 and 100756094 and 100765179 and 100763970 and 100768315 and 100773930) or (100762500 and 100752884 and 100765359 and 100768315 and 100765179 and 100754134 and 100773930 and 100774665) or (100762500 and 100754134 and 100752884 and 100763093 and 100756094 and 100765179 and 100763970 and 100768315) or (100762500 and 100754134 and 100752884 and 100763970 and 100756094 and 100765179 and 100768315 and 100773930) or (100762500 and 100752884 and 100768315 and 100765179 and 100754134 and 100763970 and 100773930 and 100774665) or (100762500 and 100752884 and 100765359 and 100773930 and 100756094 and 100768315 and 100765179 and 100754134) or (100762500 and 100754134 and 100752884 and 100755187 and 100763093 and 100756094 and 100768315 and 100763970) or (100762500 and 100754134 and 100752884 and 100755187 and 100756094 and 100768315 and 100774299 and 100773930) or (100762500 and 100754134 and 100752884 and 100755187 and 100768315 and 100763970 and 100773930 and 100774665) or (100762500 and 100752884 and 100754134 and 100755187 and 100763093 and 100756094 and 100768315 and 100774299) or (100762500 and 100752884 and 100756094 and 100768315 and 100765179 and 100754134 and 100763970 and 100773930) or (100762500 and 100752884 and 100763093 and 100756094 and 100768315 and 100765179 and 100754134 and 100763970) or (100762500 and 100754134 and 100752884 and 100763970 and 100755187 and 100773930 and 100756094 and 100768315) or (100762500 and 100752884 and 100765359 and 100756094 and 100755187 and 100773930 and 100768315 and 100754134) or (100762500 and 100754134 and 100752884 and 100765359 and 100755187 and 100763093 and 100768315 and 100774665) or (100762500 and 100752884 and 100756094 and 100763970 and 100754134 and 100755187 and 100773930 and 100768315 and 100766003 and 100760638))

19. choline phosphate intracellular transport
   choline phosphate(1-) [cytosol] ⇌ choline phosphate(1-) [lysosome]

20. CoA transport in lysosome via diffusion
   CoA [cytosol] ⇌ CoA [lysosome]

21. chondroitin sulfate A transport, extracellular to lysosome
   chondroitin sulfate A (GalNAc4S-GlcA) proteoglycan [extracellular space] → chondroitin sulfate A (GalNAc4S-GlcA) proteoglycan [lysosome]

22. chondroitin sulfate B transport, extracellular to lysosome
   chondroitin sulfate B / dermatan sulfate (IdoA2S-GalNAc4S) proteoglycan [extracellular space] → chondroitin sulfate B / dermatan sulfate (IdoA2S-GalNAc4S) proteoglycan [lysosome]

23. chondroitin sulfate C transport, extracellular to lysosome
   chondroitin sulfate C (GalNAc6S-GlcA) proteoglycan [extracellular space] → chondroitin sulfate C (GalNAc6S-GlcA) proteoglycan [lysosome]

24. chondroitin sulfate D transport, extracellular to lysosome
   chondroitin sulfate D (GlcNAc6S-GlcA2S) proteoglycan [extracellular space] → chondroitin sulfate D (GlcNAc6S-GlcA2S) proteoglycan [lysosome]

25. chondroitin sulfate E transport, extracellular to lysosome
   chondroitin sulfate E (GalNAc4,6diS-GlcA) proteoglycan [extracellular space] → chondroitin sulfate E (GalNAc4,6diS-GlcA) proteoglycan [lysosome]

26. Cytidine facilated transport from lysosome
   Cytidine [lysosome] ⇌ Cytidine [cytosol]
   Genes: 100767453

27. dihydrofolate reversible lysosomal transport
   7,8-Dihydrofolate [cytosol] ⇌ 7,8-Dihydrofolate [lysosome]

28. digalside hs intracellular transport
   Digalactosylceramide [cytosol] ⇌ Digalactosylceramide [lysosome]

29. formaldehyde transport via diffusion (lysosomall)
   formaldehyde [lysosome] ⇌ formaldehyde [cytosol]

30. L-fucose efflux from lysosome
   L-fucose [lysosome] → L-fucose [cytosol]

31. galgluside hs intracellular transport
   galactosyl glucosyl ceramide [cytosol] ⇌ galactosyl glucosyl ceramide [lysosome]

32. galactocerebroside intracellular transport
   D-galactosyl-N-acylsphingosine [cytosol] ⇌ D-galactosyl-N-acylsphingosine [lysosome]

33. galactose efflux from lysosome
   D-Galactose [lysosome] → D-Galactose [cytosol]

34. globoside intracellular transport
   globoside [cytosol] ⇌ globoside [lysosome]

35. glucose efflux from lysosome
   D-glucose [lysosome] → D-glucose [cytosol]

36. glucuronate transport into lysososme
   H+ [cytosol] + D-glucuronate [cytosol] ⇌ H+ [lysosome] + D-glucuronate [lysosome]
   Genes: 100757887

37. Glutamate transport, lysosomal
   L-glutamate(1-) [lysosome] → L-glutamate(1-) [cytosol]

38. glycine reversible transport via proton symport (lysosome)
   H+ [lysosome] + Glycine [lysosome] ⇌ H+ [cytosol] + Glycine [cytosol]
   Genes: 100765800 or 100766093

39. guanosine facilated transport from lysosome
   Guanosine [lysosome] ⇌ Guanosine [cytosol]
   Genes: 100767453

40. hydrogen peroxide lysosomal transport via diffusion
   Hydrogen peroxide [cytosol] ⇌ Hydrogen peroxide [lysosome]

41. H2O transport, lysosomal
   H2O [cytosol] ⇌ H2O [lysosome]

42. hyaluronan transport, extracellular to lysosome, EC 3.2.1.35
   hyaluronan [extracellular space] → hyaluronan [lysosome]

43. heparan sulfate transport, extracellular to lysosome
   heparan sulfate proteoglycan [extracellular space] → heparan sulfate proteoglycan [lysosome]

44. hypoxanthine facilated transport from lysosome
   hypoxanthine [lysosome] ⇌ hypoxanthine [cytosol]
   Genes: 100767453

45. iduronate transport into lysososme
   H+ [cytosol] + L-iduronate [cytosol] ⇌ H+ [lysosome] + L-iduronate [lysosome]
   Genes: 100757887

46. inosine facilated transport from lysosome
   Inosine [lysosome] ⇌ Inosine [cytosol]
   Genes: 100767453

47. keratan sulfate II (core 2) transport, extracellular to lysosome
   keratan sulfate II (core 2-linked) [extracellular space] → keratan sulfate II (core 2-linked) [lysosome]

48. keratan sulfate II (core 4) transport, extracellular to lysosome
   keratan sulfate II (core 4-linked) [extracellular space] → keratan sulfate II (core 4-linked) [lysosome]

49. keratan sulfate I transport, extracellular to lysosome
   keratan sulfate I [extracellular space] → keratan sulfate I [lysosome]

50. lactose transport from cytosol to lysosome (via autophagocytosis)
   Lactose [cytosol] → Lactose [lysosome]

51. mannose efflux from lysosome
   D-Mannose [lysosome] → D-Mannose [cytosol]

52. Methanol transporter, lysosome
   methanol [cytosol] ⇌ methanol [lysosome]

53. n2m2nmasn transport, extracellular to lysosome
   N-Acetyl-beta-D-glucosaminyl-1,2-alpha-D-mannosyl-1,3-(N-acetyl-beta-D-glucosaminyl-1,2-alpha-D-mannosyl-1,6)-(N-acetyl-beta-D-glucosaminyl-1,4)-beta-D-mannosyl-1,4-N-acetyl-beta-D-glucosaminyl-R [extracellular space] → N-Acetyl-beta-D-glucosaminyl-1,2-alpha-D-mannosyl-1,3-(N-acetyl-beta-D-glucosaminyl-1,2-alpha-D-mannosyl-1,6)-(N-acetyl-beta-D-glucosaminyl-1,4)-beta-D-mannosyl-1,4-N-acetyl-beta-D-glucosaminyl-R [lysosome]

54. s2l2fn2m2masn transport, extracellular to lysosome
   PA6 [extracellular space] → PA6 [lysosome]

55. s2l2n2m2masn transport, extracellular to lysosome
   de-Fuc form of PA6 [extracellular space] → de-Fuc form of PA6 [lysosome]

56. sgalside hs intracellular transport
   sulfatide galactocerebroside [cytosol] ⇌ sulfatide galactocerebroside [lysosome]

57. Sulfate transport (lysosome)
   sulfate [lysosome] ⇌ sulfate [cytosol]

58. sphingosine intracellular transport
   sphingosine(1+) [cytosol] ⇌ sphingosine(1+) [lysosome]

59. sphingomyelin intracellular transport
   sphingomyelin betaine [cytosol] ⇌ sphingomyelin betaine [lysosome]

60. 5,6,7,8-Tetrahydrofolate transport, diffusion, lysosomal
   5,6,7,8-Tetrahydrofolate [cytosol] ⇌ 5,6,7,8-Tetrahydrofolate [lysosome]

61. thymidine facilated transport from lysosome
   Thymidine [lysosome] ⇌ Thymidine [cytosol]
   Genes: 100767453

62. udpacgal intracellular transport
   UDP-N-acetyl-D-galactosamine(2-) [cytosol] ⇌ UDP-N-acetyl-D-galactosamine(2-) [lysosome]

63. udp intracellular transport
   UDP [cytosol] ⇌ UDP [lysosome]

64. uridine facilated transport from lysosome
   Uridine [lysosome] ⇌ Uridine [cytosol]
   Genes: 100767453

65. Xylose efflux from lysosome
   aldehydo-D-xylose [lysosome] → aldehydo-D-xylose [cytosol]

66. Transport of L-Proline   via Proton Symport, Reversible, Lysosomal
   H+ [lysosome] + L-proline [lysosome] ⇌ H+ [cytosol] + L-proline [cytosol]

67. fatty acid intracellular transport
   Rtotal c [cytosol] ⇌ Rtotal c [lysosome]